# Pyruvate metabolism - Erythrobacter sp. SDW2
KEGG pathway erys00620
Organism: Erythrobacter sp. SDW2 (Prokaryotes > Bacteria > Alphaproteobacteria > Erythrobacter)
The steps and any description are KEGG's general ones. This genome's genes are matched to them by orthology.
Only part of this genome's gene assignments is listed here.
Class: Metabolism > Carbohydrate metabolism

[Pyruvate oxidation, pyruvate => acetyl-CoA (module M00307, complete in this genome)]
1) Pyruvate + Thiamin diphosphate => 2-(alpha-Hydroxyethyl)thiamine diphosphate. Pyruvate + Thiamin diphosphate <=> 2-(alpha-Hydroxyethyl)thiamine diphosphate + CO2 (R00014, EC 1.2.4.1). Catalysed by pyruvate dehydrogenase E1 component subunit alpha: pdhA (LY632_08385); pyruvate dehydrogenase E1 component subunit beta: LY632_08390.
2) 2-(alpha-Hydroxyethyl)thiamine diphosphate + Enzyme N6-(lipoyl)lysine <=> [Dihydrolipoyllysine-residue acetyltransferase] S-acetyldihydrolipoyllysine + Thiamin diphosphate (R03270, EC 1.2.4.1). Catalysed by pyruvate dehydrogenase E1 component subunit alpha: pdhA; pyruvate dehydrogenase E1 component subunit beta: LY632_08390.
3) [Dihydrolipoyllysine-residue acetyltransferase] S-acetyldihydrolipoyllysine <=> Acetyl-CoA + Enzyme N6-(dihydrolipoyl)lysine. Acetyl-CoA + Enzyme N6-(dihydrolipoyl)lysine <=> CoA + [Dihydrolipoyllysine-residue acetyltransferase] S-acetyldihydrolipoyllysine (R02569, EC 2.3.1.12). Catalysed by pyruvate dehydrogenase E2 component (dihydrolipoyllysine-residue acetyltransferase): LY632_08625.
Alternative to steps 1-3: Pyruvate => Acetyl-CoA. Pyruvate + CoA + NAD+ <=> Acetyl-CoA + CO2 + NADH + H+ (R00209, EC 1.2.1.104). Catalysed by pyruvate dehydrogenase E1 component subunit alpha: pdhA; pyruvate dehydrogenase E1 component subunit beta: LY632_08390; dihydrolipoyl dehydrogenase: lpdA (LY632_06810), lpdA (LY632_08615); pyruvate dehydrogenase E2 component (dihydrolipoyllysine-residue acetyltransferase): LY632_08625. Alternatively: 2 Reduced ferredoxin + Acetyl-CoA + CO2 + 2 H+ <=> 2 Oxidized ferredoxin + Pyruvate + CoA (R01196, EC 1.2.7.11). Catalysed by 2-oxoglutarate/2-oxoacid ferredoxin oxidoreductase subunit alpha: LY632_07735; 2-oxoglutarate/2-oxoacid ferredoxin oxidoreductase subunit beta: LY632_07740.
4) Enzyme N6-(dihydrolipoyl)lysine <=> Enzyme N6-(lipoyl)lysine. Enzyme N6-(dihydrolipoyl)lysine + NAD+ <=> Enzyme N6-(lipoyl)lysine + NADH + H+ (R07618, EC 1.8.1.4). Catalysed by dihydrolipoyl dehydrogenase: lpdA.

[CAM (Crassulacean acid metabolism), light (module M00169, complete in this genome)]
1) (S)-Malate <=> Pyruvate + CO2. (S)-Malate + NADP+ <=> Pyruvate + CO2 + NADPH + H+ (R00216, EC 1.1.1.40). Catalysed by malate dehydrogenase (oxaloacetate-decarboxylating)(NADP+): LY632_01465.
2) Pyruvate <=> Phosphoenolpyruvate. ATP + Pyruvate + Orthophosphate <=> AMP + Phosphoenolpyruvate + Diphosphate (R00206, EC 2.7.9.1). Catalysed by pyruvate, orthophosphate dikinase: ppdK (LY632_08875).

[Further reactions]
Oxaloacetate <=> (S)-Malate. (S)-Malate + NAD+ <=> Oxaloacetate + NADH + H+ (R00342, EC 1.1.1.37). Catalysed by malate dehydrogenase: mdh (LY632_06845).
Phosphoenolpyruvate => Pyruvate. ATP + Pyruvate <=> ADP + Phosphoenolpyruvate (R00200, EC 2.7.1.40). Catalysed by pyruvate kinase: pyk (LY632_01200).
Acetate <=> Acetyl adenylate. ATP + Acetate <=> Diphosphate + Acetyl adenylate (R00316, EC 6.2.1.1). Catalysed by acetyl-CoA synthetase: acs (LY632_10125).
Acetyl adenylate <=> Acetyl-CoA. Acetyl adenylate + CoA <=> AMP + Acetyl-CoA (R00236, EC 6.2.1.1). Catalysed by acetyl-CoA synthetase: acs.
Acetyl-CoA => Acetoacetyl-CoA. 2 Acetyl-CoA <=> CoA + Acetoacetyl-CoA (R00238, EC 2.3.1.16, 2.3.1.9). Catalysed by acetyl-CoA C-acetyltransferase: LY632_00275, LY632_03520, LY632_03590, LY632_08085, LY632_12775, LY632_13520.
Acetyl-CoA => Malonyl-CoA. ATP + Acetyl-CoA + HCO3- <=> ADP + Orthophosphate + Malonyl-CoA (R00742, EC 6.4.1.2). Catalysed by acetyl-CoA carboxylase, biotin carboxylase subunit: accC (LY632_11170); acetyl-CoA carboxylase carboxyl transferase subunit alpha: LY632_09805; acetyl-CoA carboxylase carboxyl transferase subunit beta: accD (LY632_07180); acetyl-CoA carboxylase biotin carboxyl carrier protein: accB (LY632_11165).
Acetyl-CoA => alpha-Isopropylmalate. alpha-Isopropylmalate + CoA <=> Acetyl-CoA + 3-Methyl-2-oxobutanoic acid + H2O (R01213, EC 2.3.3.13). Catalysed by 2-isopropylmalate synthase: leuA (LY632_09300).
Oxaloacetate <=> Phosphoenolpyruvate. ATP + Oxaloacetate <=> ADP + Phosphoenolpyruvate + CO2 (R00341, EC 4.1.1.49). Catalysed by phosphoenolpyruvate carboxykinase (ATP): LY632_12055.
Phosphoenolpyruvate => Pyruvate. Nucleoside triphosphate + Pyruvate <=> NDP + Phosphoenolpyruvate (R02320, EC 2.7.1.40). Catalysed by pyruvate kinase: pyk.
(S)-Malate <=> Fumarate. (S)-Malate <=> Fumarate + H2O (R01082, EC 4.2.1.2). Catalysed by fumarate hydratase, class I: LY632_02500.
Ethanol <=> Acetaldehyde. Ethanol + NADP+ <=> Acetaldehyde + NADPH + H+ (R00746, EC 1.1.1.2). Catalysed by alcohol dehydrogenase (NADP+): LY632_04575.
Ethanol <=> Acetaldehyde. Ethanol + NAD+ <=> Acetaldehyde + NADH + H+ (R00754, EC 1.1.1.1). Catalysed by S-(hydroxymethyl)glutathione dehydrogenase / alcohol dehydrogenase: LY632_04225, LY632_04960.
(R)-S-Lactoylglutathione => (R)-Lactate. (R)-S-Lactoylglutathione + H2O <=> Glutathione + (R)-Lactate (R01736, EC 3.1.2.6). Catalysed by hydroxyacylglutathione hydrolase: gloB (LY632_07290).

[Modules complete in this genome]
Pyruvate oxidation, pyruvate => acetyl-CoA (M00307)
CAM (Crassulacean acid metabolism), light (M00169)
